Aminoacyl-tRNA biosynthesis - Aggregatibacter actinomycetemcomitans HK1651
KEGG pathway aah00970
Organism: Aggregatibacter actinomycetemcomitans HK1651 (Prokaryotes > Bacteria > other Gammaproteobacteria > Aggregatibacter)
Genes are placed on KEGG's reference pathway by orthology. The organism may not use every step.
Class: Genetic Information Processing > Translation

[Reactions]
- L-Tyrosine => L-Tyrosyl-tRNA(Tyr). ATP + L-Tyrosine + tRNA(Tyr) <=> AMP + Diphosphate + L-Tyrosyl-tRNA(Tyr) (R02918, EC 6.1.1.1). Catalysed by tyrosyl-tRNA synthetase: CF65_01936.
- L-Alanine => L-Alanyl-tRNA. ATP + L-Alanine + tRNA(Ala) <=> AMP + Diphosphate + L-Alanyl-tRNA (R03038, EC 6.1.1.7). Catalysed by alanyl-tRNA synthetase: CF65_01011.
- L-Arginine => L-Arginyl-tRNA(Arg). ATP + L-Arginine + tRNA(Arg) <=> AMP + Diphosphate + L-Arginyl-tRNA(Arg) (R03646, EC 6.1.1.19). Catalysed by arginyl-tRNA synthetase: CF65_00652.
- L-Asparagine => L-Asparaginyl-tRNA(Asn). ATP + L-Asparagine + tRNA(Asn) <=> AMP + Diphosphate + L-Asparaginyl-tRNA(Asn) (R03648, EC 6.1.1.22). Catalysed by asparaginyl-tRNA synthetase: CF65_02233.
- L-Cysteine => L-Cysteinyl-tRNA(Cys). ATP + L-Cysteine + tRNA(Cys) <=> AMP + Diphosphate + L-Cysteinyl-tRNA(Cys) (R03650, EC 6.1.1.16). Catalysed by cysteinyl-tRNA synthetase: CF65_00249.
- L-Glutamine => Glutaminyl-tRNA. ATP + L-Glutamine + tRNA(Gln) <=> AMP + Diphosphate + Glutaminyl-tRNA (R03652, EC 6.1.1.18). Catalysed by glutaminyl-tRNA synthetase: CF65_02082.
- Glycine => Glycyl-tRNA(Gly). ATP + Glycine + tRNA(Gly) <=> AMP + Diphosphate + Glycyl-tRNA(Gly) (R03654, EC 6.1.1.14). Catalysed by glycyl-tRNA synthetase alpha chain: CF65_01145; glycyl-tRNA synthetase beta chain: CF65_01149.
- L-Histidine => L-Histidyl-tRNA(His). ATP + L-Histidine + tRNA(His) <=> AMP + Diphosphate + L-Histidyl-tRNA(His) (R03655, EC 6.1.1.21). Catalysed by histidyl-tRNA synthetase: CF65_00107.
- L-Isoleucine => L-Isoleucyl-tRNA(Ile). ATP + L-Isoleucine + tRNA(Ile) <=> AMP + Diphosphate + L-Isoleucyl-tRNA(Ile) (R03656, EC 6.1.1.5). Catalysed by isoleucyl-tRNA synthetase: CF65_02950.
- L-Leucine => L-Leucyl-tRNA. ATP + L-Leucine + tRNA(Leu) <=> AMP + Diphosphate + L-Leucyl-tRNA (R03657, EC 6.1.1.4). Catalysed by leucyl-tRNA synthetase: CF65_01090.
- L-Lysine => L-Lysyl-tRNA. ATP + L-Lysine + tRNA(Lys) <=> AMP + Diphosphate + L-Lysyl-tRNA (R03658, EC 6.1.1.6). Catalysed by lysyl-tRNA synthetase, class II: CF65_01743.
- L-Methionine => L-Methionyl-tRNA. ATP + L-Methionine + tRNA(Met) <=> AMP + Diphosphate + L-Methionyl-tRNA (R03659, EC 6.1.1.10). Catalysed by methionyl-tRNA synthetase: CF65_00717.
- L-Methionyl-tRNA + 10-Formyltetrahydrofolate <=> Tetrahydrofolate + N-Formylmethionyl-tRNA (R03940, EC 2.1.2.9). Catalysed by methionyl-tRNA formyltransferase: CF65_00409.
- L-Phenylalanine => L-Phenylalanyl-tRNA(Phe). ATP + L-Phenylalanine + tRNA(Phe) <=> AMP + Diphosphate + L-Phenylalanyl-tRNA(Phe) (R03660, EC 6.1.1.20). Catalysed by phenylalanyl-tRNA synthetase alpha chain: CF65_02166; phenylalanyl-tRNA synthetase beta chain: CF65_02164.
- L-Proline => L-Prolyl-tRNA(Pro). ATP + L-Proline + tRNA(Pro) <=> AMP + Diphosphate + L-Prolyl-tRNA(Pro) (R03661, EC 6.1.1.15). Catalysed by prolyl-tRNA synthetase: CF65_00896.
- L-Serine => L-Seryl-tRNA(Ser). ATP + L-Serine + tRNA(Ser) <=> AMP + Diphosphate + L-Seryl-tRNA(Ser) (R03662, EC 6.1.1.11). Catalysed by seryl-tRNA synthetase: CF65_02724.
- L-Threonine => L-Threonyl-tRNA(Thr). ATP + L-Threonine + tRNA(Thr) <=> AMP + Diphosphate + L-Threonyl-tRNA(Thr) (R03663, EC 6.1.1.3). Catalysed by threonyl-tRNA synthetase: CF65_02030.
- L-Tryptophan => L-Tryptophanyl-tRNA(Trp). ATP + L-Tryptophan + tRNA(Trp) <=> AMP + Diphosphate + L-Tryptophanyl-tRNA(Trp) (R03664, EC 6.1.1.2). Catalysed by tryptophanyl-tRNA synthetase: CF65_00473.
- L-Valine => L-Valyl-tRNA(Val). ATP + L-Valine + tRNA(Val) <=> AMP + Diphosphate + L-Valyl-tRNA(Val) (R03665, EC 6.1.1.9). Catalysed by valyl-tRNA synthetase: CF65_01724.
- L-Aspartate => L-Aspartyl-tRNA(Asp). tRNA(Asp) + L-Aspartate + ATP <=> L-Aspartyl-tRNA(Asp) + Diphosphate + AMP (R05577, EC 6.1.1.12). Catalysed by aspartyl-tRNA synthetase: CF65_02856.
- L-Glutamate => L-Glutamyl-tRNA(Glu). tRNA(Glu) + L-Glutamate + ATP <=> L-Glutamyl-tRNA(Glu) + Diphosphate + AMP (R05578, EC 6.1.1.17). Catalysed by glutamyl-tRNA synthetase: CF65_00214.
- L-Serine => L-Seryl-tRNA(Sec). ATP + L-Serine + tRNA(Sec) <=> AMP + Diphosphate + L-Seryl-tRNA(Sec) (R08218, EC 6.1.1.11). Catalysed by seryl-tRNA synthetase: CF65_02724.
- L-Seryl-tRNA(Sec) => L-Selenocysteinyl-tRNA(Sec). L-Seryl-tRNA(Sec) + Selenophosphoric acid <=> L-Selenocysteinyl-tRNA(Sec) + Orthophosphate (R08219, EC 2.9.1.1). Catalysed by L-seryl-tRNA(Ser) seleniumtransferase: CF65_00894.

[Other genes on the map]
- CF65_03021: tRNA-Ala [K14218]
- CF65_03081: tRNA-Ala [K14218]
- CF65_03256: tRNA-Ala [K14218]
- CF65_03301: tRNA-Ala [K14218]
- CF65_00524: tRNA-Arg [K14219]
- CF65_03061: tRNA-Arg [K14219]
- CF65_03181: tRNA-Arg [K14219]
- CF65_03326: tRNA-Arg [K14219]
- CF65_03146: tRNA-Asn [K14220]
- CF65_03331: tRNA-Asn [K14220]
- CF65_03281: tRNA-Asp [K14221]
- CF65_03341: tRNA-OTHER [K14221]
- CF65_03346: tRNA-Asp [K14221]
- CF65_03376: tRNA-Cys [K14222]
- CF65_03221: tRNA-Gln [K14223]
- CF65_03226: tRNA-Gln [K14223]
- CF65_03051: tRNA-Glu [K14224]
- CF65_03161: tRNA-Glu [K14224]
- CF65_03191: tRNA-Glu [K14224]
- CF65_03096: tRNA-Gly [K14225]
- CF65_03136: tRNA-Gly [K14225]
- CF65_03206: tRNA-Gly [K14225]
- CF65_03371: tRNA-Gly [K14225]
- CF65_03321: tRNA-His [K14226]
- CF65_03086: tRNA-Ile [K14227]
- CF65_03261: tRNA-Ile [K14227]
- CF65_03306: tRNA-Ile [K14227]
- CF65_03101: tRNA-Leu [K14228]
- CF65_03111: tRNA-Leu [K14228]
- CF65_03116: tRNA-Leu [K14228]
- CF65_03216: tRNA-Leu [K14228]
- CF65_03336: tRNA-Leu [K14228]
- CF65_03106: tRNA-Lys [K14229]
- CF65_03351: tRNA-Lys [K14229]
- CF65_03356: tRNA-Lys [K14229]
- CF65_03361: tRNA-Lys [K14229]
- CF65_03121: tRNA-Met [K14230]
- CF65_03211: tRNA-Met [K14230]
- CF65_03231: tRNA-Met [K14230]
- CF65_03381: tRNA-Met [K14230]
- CF65_03151: tRNA-Phe [K14231]
- CF65_03176: tRNA-Pro [K14232]
- CF65_03316: tRNA-Pro [K14232]
- CF65_03066: tRNA-Ser [K14233]
- CF65_03271: tRNA-Ser [K14233]
- CF65_03366: tRNA-Ser [K14233]
- CF65_03126: tRNA-Thr [K14234]
- CF65_03141: tRNA-Thr [K14234]
- CF65_03276: tRNA-Trp [K14235]
- CF65_03131: tRNA-Tyr [K14236]
- CF65_03026: tRNA-Val [K14237]
- CF65_03031: tRNA-Val [K14237]
- CF65_03036: tRNA-Val [K14237]
- CF65_03241: tRNA-Val [K14237]
